Aromatic Compounds Degradation, B Ketoadipate pathway in Pseudomonas mendocina ymp
Subsystem of EMBL GEMs Pseudomonas mendocina ymp, a genome-scale metabolic model of Pseudomonas mendocina ymp. It holds 5 reactions and 3 genes.
The model file names no subsystems; reactions are grouped by the subsystem or pathway that their identifiers have in BiGG, VMH, KEGG or MetaCyc, so a group may be only a fragment of its pathway.

1. Protocatechuate 3 4 dioxygenase (PCADYOX), EC 1.13.11.3
   O2 + 3,4-Dihydroxybenzoate => 2 H+ + Cis,cis-Butadiene-1,2,4-tricarboxylate  (cytosol)

2. MUCCY kt (MUCCY_kt), EC 5.5.1.2
   H+ + Cis,cis-Butadiene-1,2,4-tricarboxylate => 4-Carboxymuconolactone  (cytosol)

3. 4CMLCL kt (4CMLCL_kt), EC 4.1.1.44
   H+ + 4-Carboxymuconolactone => CO2 + 5-Oxo-4,5-dihydrofuran-2-acetate  (cytosol)
   Genes: WP_003118360.1

4. 3-oxoadipate enol-lactone hydrolase (OXOAEL), EC 3.1.1.24
   H2O + 5-Oxo-4,5-dihydrofuran-2-acetate => H+ + 3-Oxoadipate  (cytosol)
   Genes: WP_003118365.1 or WP_012018207.1

5. 3-oxoadipate CoA-transferase (3OADPCOAT), EC 2.8.3.6
   Succinyl-CoA + 3-Oxoadipate => 3-Oxoadipyl-CoA + Succinate  (cytosol)